AGORA2 Escherichia coli 2730350: Peptide metabolism
Organism: Escherichia coli 2730350
18 reactions and 11 genes.

- L-alanyl-L-aspartate + Water <=> L-alanine + L-aspartate in the cytosol. Hydrolysis of L-alanyl-L-aspartate (EC 3.4.11.23), encoded by (WP_001018194.1 or EC2730350_RS00770) or EC2730350_RS22300 or (EC2730350_RS12090 or EC2730350_RS12085) or EC2730350_RS04835 or EC2730350_RS01130 or EC2730350_RS04220 or (WP_000133582.1 or EC2730350_RS12785) or (EC2730350_RS04220 or EC2730350_RS22780). MetaNetX MNXR63966.
- L-alanyl-L-glutamine + Water <=> L-alanine + L-glutamine in the cytosol. Hydrolysis of L-alanyl-L-glutamine (EC 3.4.11.23), encoded by (WP_001018194.1 or EC2730350_RS00770) or EC2730350_RS22300 or (EC2730350_RS12090 or EC2730350_RS12085) or EC2730350_RS04835 or EC2730350_RS01130 or EC2730350_RS04220 or (WP_000133582.1 or EC2730350_RS12785) or (EC2730350_RS22780 or EC2730350_RS04220). MetaNetX MNXR63967.
- L-alanyl-L-glutamate + Water <=> L-alanine + L-glutamate in the cytosol. Hydrolysis of L-alanyl-L-glutamate (EC 3.4.11.23), encoded by (EC2730350_RS00770 or WP_001018194.1) or EC2730350_RS22300 or (EC2730350_RS12085 or EC2730350_RS12090) or EC2730350_RS04835 or EC2730350_RS01130 or EC2730350_RS04220 or (WP_000133582.1 or EC2730350_RS12785) or (EC2730350_RS04220 or EC2730350_RS22780). MetaNetX MNXR46338.
- L-alanylglycine + Water <=> L-alanine + Glycine in the cytosol. Hydrolysis of L-alanylglycine (EC 3.4.11.23), encoded by (EC2730350_RS00770 or WP_001018194.1) or EC2730350_RS22300 or (EC2730350_RS12085 or EC2730350_RS12090) or EC2730350_RS04835 or EC2730350_RS01130 or EC2730350_RS04220 or (WP_000133582.1 or EC2730350_RS12785) or (EC2730350_RS22780 or EC2730350_RS04220). MetaNetX MNXR63968.
- L-alanyl-L-histidine + Water <=> L-alanine + L-histidine in the cytosol. Hydrolysis of L-alanyl-L-histidine (EC 3.4.11.23), encoded by (EC2730350_RS00770 or WP_001018194.1) or EC2730350_RS22300 or (EC2730350_RS12090 or EC2730350_RS12085) or EC2730350_RS04835 or EC2730350_RS01130 or EC2730350_RS04220 or (WP_000133582.1 or EC2730350_RS12785) or (EC2730350_RS22780 or EC2730350_RS04220). MetaNetX MNXR63969.
- L-alanyl-L-leucine + Water <=> L-alanine + L-leucine in the cytosol. Hydrolysis of L-alanyl-L-leucine (EC 3.4.11.23), encoded by (WP_001018194.1 or EC2730350_RS00770) or EC2730350_RS22300 or (EC2730350_RS12090 or EC2730350_RS12085) or EC2730350_RS04835 or EC2730350_RS01130 or EC2730350_RS04220 or (WP_000133582.1 or EC2730350_RS12785) or (EC2730350_RS22780 or EC2730350_RS04220). MetaNetX MNXR14387.
- L-alanyl-L-threonine + Water <=> L-alanine + L-threonine in the cytosol. Hydrolysis of L-alanyl-L-threonine (EC 3.4.11.23), encoded by (WP_001018194.1 or EC2730350_RS00770) or EC2730350_RS22300 or (EC2730350_RS12090 or EC2730350_RS12085) or EC2730350_RS04835 or EC2730350_RS01130 or EC2730350_RS04220 or (EC2730350_RS12785 or WP_000133582.1) or (EC2730350_RS04220 or EC2730350_RS22780). MetaNetX MNXR80879.
- Water + L-methionyl-L-alanine <=> L-alanine + L-methionine in the cytosol. Hydrolysis of L-methionyl-L-alanine (EC 3.4.11.23), encoded by (EC2730350_RS00770 or WP_001018194.1) or EC2730350_RS22300 or (EC2730350_RS12085 or EC2730350_RS12090) or EC2730350_RS04835 or EC2730350_RS01130 or EC2730350_RS04220 or (EC2730350_RS12785 or WP_000133582.1) or (EC2730350_RS04220 or EC2730350_RS22780). MetaNetX MNXR80876.
- Glycyl-L-methionine + Water <=> Glycine + L-methionine in the cytosol. Hydrolysis of Glycyl-L-methionine (EC 3.4.11.23), encoded by (WP_001018194.1 or EC2730350_RS00770) or EC2730350_RS22300 or (EC2730350_RS12085 or EC2730350_RS12090) or EC2730350_RS04835 or EC2730350_RS01130 or EC2730350_RS04220 or (EC2730350_RS12785 or WP_000133582.1) or (EC2730350_RS22780 or EC2730350_RS04220). MetaNetX MNXR63965.
- Glycyl-L-asparagine + Water <=> L-asparagine + Glycine in the cytosol. Hydrolysis of Glycyl-L-asparagine (EC 3.4.11.23), encoded by (WP_001018194.1 or EC2730350_RS00770) or EC2730350_RS22300 or (EC2730350_RS12090 or EC2730350_RS12085) or EC2730350_RS04835 or EC2730350_RS01130 or EC2730350_RS04220 or (WP_000133582.1 or EC2730350_RS12785) or (EC2730350_RS22780 or EC2730350_RS04220). MetaNetX MNXR63971.
- Glycyl-L-aspartate + Water <=> L-aspartate + Glycine in the cytosol. Hydrolysis of Glycyl-L-aspartate (EC 3.4.11.23), encoded by (WP_001018194.1 or EC2730350_RS00770) or EC2730350_RS22300 or (EC2730350_RS12085 or EC2730350_RS12090) or EC2730350_RS04835 or EC2730350_RS01130 or EC2730350_RS04220 or (EC2730350_RS12785 or WP_000133582.1) or (EC2730350_RS04220 or EC2730350_RS22780). MetaNetX MNXR63975.
- Glycyl-L-glutamine + Water <=> L-glutamine + Glycine in the cytosol. Hydrolysis of Glycyl-L-glutamine (EC 3.4.11.23), encoded by (WP_001018194.1 or EC2730350_RS00770) or EC2730350_RS22300 or (EC2730350_RS12090 or EC2730350_RS12085) or EC2730350_RS04835 or EC2730350_RS01130 or EC2730350_RS04220 or (EC2730350_RS12785 or WP_000133582.1) or (EC2730350_RS04220 or EC2730350_RS22780). MetaNetX MNXR63972.
- Glycyl-L-glutamate + Water <=> L-glutamate + Glycine in the cytosol. Hydrolysis of Glycyl-L-glutamate (EC 3.4.11.23), encoded by (WP_001018194.1 or EC2730350_RS00770) or EC2730350_RS22300 or (EC2730350_RS12085 or EC2730350_RS12090) or EC2730350_RS04835 or EC2730350_RS01130 or EC2730350_RS04220 or (EC2730350_RS12785 or WP_000133582.1) or (EC2730350_RS22780 or EC2730350_RS04220). MetaNetX MNXR63973.
- Glycylleucine + Water <=> Glycine + L-leucine in the cytosol. Hydrolysis of Glycylleucine (EC 3.4.11.2), encoded by (WP_001018194.1 or EC2730350_RS00770) or EC2730350_RS22300 or (EC2730350_RS12090 or EC2730350_RS12085) or EC2730350_RS04835 or EC2730350_RS01130 or EC2730350_RS04220 or (WP_000133582.1 or EC2730350_RS12785) or (EC2730350_RS04220 or EC2730350_RS22780). MetaNetX MNXR100349.
- Glycylphenylalanine + Water <=> Glycine + L-phenylalanine in the cytosol. Hydrolysis of Glycylphenylalanine (EC 3.4.11.2), encoded by (EC2730350_RS00770 or WP_001018194.1) or EC2730350_RS22300 or (EC2730350_RS12085 or EC2730350_RS12090) or EC2730350_RS04835 or EC2730350_RS01130 or EC2730350_RS04220 or (EC2730350_RS12785 or WP_000133582.1) or (EC2730350_RS22780 or EC2730350_RS04220). MetaNetX MNXR100357.
- Glycylproline + Water <=> Glycine + L-proline in the cytosol. Hydrolysis of Prolylglycine (EC 3.4.13.18), encoded by (EC2730350_RS00770 or WP_001018194.1) or EC2730350_RS22300 or (EC2730350_RS12090 or EC2730350_RS12085) or EC2730350_RS04835 or EC2730350_RS01130 or EC2730350_RS04220 or (WP_000133582.1 or EC2730350_RS12785) or (EC2730350_RS22780 or EC2730350_RS04220). MetaNetX MNXR100360.
- Glycyl-L-tyrosine + Water <=> Glycine + L-tyrosine in the cytosol. Hydrolysis of Glycyl-L-tyrosine (EC 3.4.11.23), encoded by (EC2730350_RS00770 or WP_001018194.1) or EC2730350_RS22300 or (EC2730350_RS12090 or EC2730350_RS12085) or EC2730350_RS04835 or EC2730350_RS01130 or EC2730350_RS04220 or (EC2730350_RS12785 or WP_000133582.1) or (EC2730350_RS04220 or EC2730350_RS22780). MetaNetX MNXR29607.
- Gly-Cys + Water => L-cysteine + Glycine in the cytosol. Gly-Cys aminopeptidase, encoded by (EC2730350_RS00770 or WP_001018194.1) or EC2730350_RS22300 or (EC2730350_RS12090 or EC2730350_RS12085) or EC2730350_RS04835 or EC2730350_RS01130 or EC2730350_RS04220 or (WP_000133582.1 or EC2730350_RS12785) or (EC2730350_RS22780 or EC2730350_RS04220). MetaNetX MNXR29604.

Genes: WP_001018194.1, EC2730350_RS00770, EC2730350_RS22300, EC2730350_RS12090, EC2730350_RS12085, EC2730350_RS04835, EC2730350_RS01130, EC2730350_RS04220, WP_000133582.1, EC2730350_RS12785, EC2730350_RS22780